AGORA2 Salmonella enterica subsp enterica serovar Enteritidis str 648901 39 2: Vitamin B6 metabolism
Organism: Salmonella enterica subsp enterica serovar Enteritidis str 648901 39 2
14 reactions and 16 genes.

1. Erythrose 4-phosphate dehydrogenase, EC 1.2.1.72
   D-Erythrose 4-phosphate + Water + Nicotinamide adenine dinucleotide ⇌ 4-Phospho-D-erythronate + 2 proton + Nicotinamide adenine dinucleotide - reduced  (cytosol)
   Genes: SEEE1616_RS36615 or WP_000218333.1
   MetaNetX MNXR1822

2. Erythronate 4-phosphate (4per) dehydrogenase, EC 1.1.1.290
   4-Phospho-D-erythronate + Nicotinamide adenine dinucleotide ⇌ proton + Nicotinamide adenine dinucleotide - reduced + 2-Oxo-3-hydroxy-4-phosphobutanoate  (cytosol)
   Genes: SEEE1616_RS44150 or WP_000699176.1
   MetaNetX MNXR4160

3. O-Phospho-4-hydroxy-L-threonine:2-oxoglutarate aminotransferase, EC 2.6.1.52
   L-glutamate + 2-Oxo-3-hydroxy-4-phosphobutanoate ⇌ 2-Oxoglutarate + O-Phospho-4-hydroxy-L-threonine  (cytosol)
   Genes: SEEE1616_RS38320
   MetaNetX MNXR32039

4. 4-Hydroxy-L-threonine synthase, EC 4.2.3.1
   Water + O-Phospho-4-hydroxy-L-threonine → 4-Hydroxy-L-threonine + hydrogenphosphate  (cytosol)
   Genes: WP_000781109.1 or SEEE1616_RS41140
   MetaNetX MNXR239

5. NAD-dependent threonine 4-phosphate dehydrogenase, EC 1.1.1.262
   Nicotinamide adenine dinucleotide + O-Phospho-4-hydroxy-L-threonine ⇌ 2-Amino-3-oxo-4-phosphonooxybutyrate + proton + Nicotinamide adenine dinucleotide - reduced  (cytosol)
   Genes: (SEEE1616_RS40575 or SEEE1616_RS34960) or (SEEE1616_RS34960 or SEEE1616_RS40575)
   MetaNetX MNXR85368

6. 4-hydroxythreonine-4-phosphate dehydrogenase, EC 1.1.1.262
   2-Amino-3-oxo-4-phosphonooxybutyrate + proton → 3-Amino-2-oxopropyl phosphate + Carbon dioxide  (cytosol)
   Genes: SEEE1616_RS40575 or SEEE1616_RS34960
   MetaNetX MNXR85587

7. pyridoxine 5-phosphate synthase, EC 2.6.99.2
   3-Amino-2-oxopropyl phosphate + 1-deoxy-D-xylulose 5-phosphate → 2 Water + proton + Pyridoxine 5-phosphate + hydrogenphosphate  (cytosol)
   Genes: WP_000818972.1 or SEEE1616_RS27490
   MetaNetX MNXR8716

8. Pyridoxine 5-Phosphate Oxidase, EC 1.4.3.5
   O2 + Pyridoxine 5-phosphate → Hydrogen peroxide + Pyridoxal 5-phosphate  (cytosol)
   Genes: SEEE1616_RS27055
   MetaNetX MNXR4138

9. pyridoxine 5-phosphate oxidase (anaerboic, EC 1.4.3.5
   Nicotinamide adenine dinucleotide + Pyridoxine 5-phosphate → proton + Nicotinamide adenine dinucleotide - reduced + Pyridoxal 5-phosphate  (cytosol)

10. 4-(phosphonooxy)threonine:NAD oxidoreductase
   Nicotinamide adenine dinucleotide + O-Phospho-4-hydroxy-L-threonine ⇌ 3-Amino-2-oxopropyl phosphate + Carbon dioxide + Nicotinamide adenine dinucleotide - reduced  (cytosol)
   Genes: SEEE1616_RS40575 or SEEE1616_RS34960

11. Pyridoxamine Kinase, EC 2.7.1.35
   ATP + Pyridoxamine → ADP + proton + Pyridoxamine 5-phosphate  (cytosol)
   Genes: (SEEE1616_RS28610 or SEEE1616_RS27065) or (WP_000241685.1 or SEEE1616_RS41145)
   Rhea 25107; KEGG R02493; MetaNetX MNXR103357

12. Pyridoxamine 5-Phosphate Oxidase, EC 1.4.3.5
   Water + O2 + Pyridoxamine 5-phosphate → Hydrogen peroxide + Ammonium + Pyridoxal 5-phosphate  (cytosol)
   Genes: SEEE1616_RS27055
   MetaNetX MNXR84084

13. Pyridoxal Kinase, EC 2.7.1.35
   ATP + Pyridoxal → ADP + proton + Pyridoxal 5-phosphate  (cytosol)
   Genes: (SEEE1616_RS27065 or SEEE1616_RS28610) or (WP_000241685.1 or SEEE1616_RS41145)
   Rhea 10227; KEGG R00174; MetaNetX MNXR103361

14. Pyridoxine Kinase, EC 2.7.1.35
   ATP + Pyridoxine → ADP + proton + Pyridoxine 5-phosphate  (cytosol)
   Genes: (SEEE1616_RS27065 or SEEE1616_RS28610) or (SEEE1616_RS41145 or WP_000241685.1)
   Rhea 25111; KEGG R01909; MetaNetX MNXR103362